Achromobacter xylosoxidans GCA_001810925.1 (cristalzucsd/Achromobacter_xylosoxidans): Oxidative Phosphorylation
Organism: Achromobacter xylosoxidans
31 reactions and 74 genes.
The model file names no subsystems; reactions are grouped by the subsystem or pathway that their identifiers have in BiGG, VMH, KEGG or MetaCyc, so a group may be only a fragment of its pathway.

1. Glycerol-3-phosphate dehydrogenase (ubiquinone-8) (G3PD5)
   Glycerol 3-phosphate + Ubiquinone-8 → Dihydroxyacetone phosphate + Ubiquinol-8  (cytoplasm)
   Genes: G_OFL36322__46__1 [OFL36322.1] or G_OFL44361__46__1 [OFL44361.1]
   Rhea 28753, 28752; MetaNetX MNXR99880

2. Thioredoxin reductase (NADPH) (TRDR), EC 1.8.1.9, 1.6.4.5
   H+ + Oxidized thioredoxin + NADPH → NADP+ + Reduced thioredoxin  (cytoplasm)
   Genes: G_OFL41854__46__1 [OFL41854.1] or G_OFL37552__46__1 [OFL37552.1] or G_OFL36303__46__1 [OFL36303.1] or G_OFL36274__46__1 [OFL36274.1]
   KEGG R02016; MetaNetX MNXR104766

3. NADH dehydrogenase (ubiquinone-8 ) (NADH5)
   H+ + Ubiquinone-8 + NADH → NAD+ + Ubiquinol-8  (cytoplasm)
   Genes: G_OFL42515__46__1 [OFL42515.1] or (G_OFL40749__46__1 [OFL40749.1] and G_OFL40748__46__1 [OFL40748.1] and G_OFL40747__46__1 [OFL40747.1] and G_OFL40746__46__1 [OFL40746.1] and G_OFL40745__46__1 [OFL40745.1] and G_OFL40744__46__1 [OFL40744.1] and G_OFL40743__46__1 [OFL40743.1] and G_OFL40742__46__1 [OFL40742.1] and G_OFL40741__46__1 [OFL40741.1] and G_OFL40740__46__1 [OFL40740.1] and G_OFL40739__46__1 [OFL40739.1] and G_OFL40738__46__1 [OFL40738.1] and G_OFL40737__46__1 [OFL40737.1])
   Rhea 29109, 29107; MetaNetX MNXR101872

4. NAD(P) transhydrogenase (periplasm) (THD2pp), EC 1.6.1.1
   2 H+ [periplasm] + NADP+ [cytoplasm] + NADH [cytoplasm] → 2 H+ [cytoplasm] + NAD+ [cytoplasm] + NADPH [cytoplasm]
   Genes: G_OFL34920__46__1 [OFL34920.1] and G_OFL34922__46__1 [OFL34922.1]
   MetaNetX MNXR104805

5. ATP synthase (four protons for one ATP) (periplasm) (ATPS4rpp), EC 3.6.3.14
   4 H+ [periplasm] + ADP [cytoplasm] + Phosphate [cytoplasm] ⇌ 3 H+ [cytoplasm] + ATP [cytoplasm] + H2O [cytoplasm]
   Genes: G_OFL41835__46__1 [OFL41835.1] and G_OFL41835__46__1 [OFL41835.1] and G_OFL41835__46__1 [OFL41835.1] and G_OFL41832__46__1 [OFL41832.1] and G_OFL41831__46__1 [OFL41831.1] and G_OFL41831__46__1 [OFL41831.1] and (G_OFL41829__46__1 [OFL41829.1] or G_OFL41829__46__1 [OFL41829.1]) and G_OFL41828__46__1 [OFL41828.1]
   MetaNetX MNXR96136

6. Cytochrome oxidase bd (ubiquinol-8: 2 protons) (periplasm) (CYTBDpp)
   2 H+ [cytoplasm] + 0.5 O2 [cytoplasm] + Ubiquinol-8 [cytoplasm] → 2 H+ [periplasm] + H2O [cytoplasm] + Ubiquinone-8 [cytoplasm]
   Genes: (G_OFL43401__46__1 [OFL43401.1] or G_OFL42562__46__1 [OFL42562.1] or G_OFL33162__46__1 [OFL33162.1]) and (G_OFL43402__46__1 [OFL43402.1] or G_OFL42561__46__1 [OFL42561.1] or G_OFL33161__46__1 [OFL33161.1]) and G_OFL33160__46__1 [OFL33160.1]
   MetaNetX MNXR97031

7. L-Lactate dehydrogenase (ubiquinone) (L_LACD2), EC 1.1.2.3
   Ubiquinone-8 + L-Lactate → Ubiquinol-8 + Pyruvate  (cytoplasm)
   Genes: G_OFL34532__46__1 [OFL34532.1] or G_OFL38129__46__1 [OFL38129.1] or G_OFL41533__46__1 [OFL41533.1] or G_OFL44243__46__1 [OFL44243.1] or G_OFL42856__46__1 [OFL42856.1] or G_OFL33187__46__1 [OFL33187.1]
   MetaNetX MNXR101273

8. Pyruvate oxidase (POX)
   H2O + Ubiquinone-8 + Pyruvate → Acetate + Ubiquinol-8 + CO2  (cytoplasm)
   Genes: G_OFL31504__46__1 [OFL31504.1]
   Rhea 29168, 29170; MetaNetX MNXR103067

9. NADPH Quinone Reductase (Ubiquinone-8) (NADPHQR2)
   H+ + Ubiquinone-8 + NADPH → Ubiquinol-8 + NADP+  (cytoplasm)
   Genes: G_OFL40739__46__1 [OFL40739.1] or G_OFL36290__46__1 [OFL36290.1] or G_OFL40737__46__1 [OFL40737.1] or G_OFL40738__46__1 [OFL40738.1]
   Rhea 29114, 29112; MetaNetX MNXR101891

10. Polyphosphate kinase (PPK2)
   ATP + Diphosphate → Inorganic triphosphate + ADP  (cytoplasm)
   Genes: G_OFL37067__46__1 [OFL37067.1]

11. Polyphosphate kinase (PPK)
   Phosphate + ATP → ADP + Diphosphate  (cytoplasm)
   Genes: G_OFL37067__46__1 [OFL37067.1]

12. D-lactate dehydrogenase (LDH_D2)
   Ubiquinone-8 + D-Lactate → Ubiquinol-8 + Pyruvate  (cytoplasm)
   Genes: G_OFL42459__46__1 [OFL42459.1]
   Rhea 29081, 29080; MetaNetX MNXR101039

13. Quinol monooxygenase (Ubiquinol-8) (QMO2)
   2 O2 + Ubiquinol-8 → 2 H+ + 2 Superoxide anion + Ubiquinone-8  (cytoplasm)
   Rhea 29176, 29178; MetaNetX MNXR103392

14. Hydrogenase (ubiquinone-8: 2 protons) (periplasm) (HYD1pp)
   2 H+ [cytoplasm] + Ubiquinone-8 [cytoplasm] + Hydrogen [cytoplasm] → 2 H+ [periplasm] + Ubiquinol-8 [cytoplasm]
   Genes: G_OFL40749__46__1 [OFL40749.1] or G_OFL40749__46__1 [OFL40749.1]
   Rhea 29062, 29061; MetaNetX MNXR100753

15. Cytochrome oxidase bo3 (ubiquinol-8: 4 protons) (periplasm) (CYTBO3_4pp)
   4 H+ [cytoplasm] + 0.5 O2 [cytoplasm] + Ubiquinol-8 [cytoplasm] → 4 H+ [periplasm] + H2O [cytoplasm] + Ubiquinone-8 [cytoplasm]
   Genes: (G_OFL44628__46__1 [OFL44628.1] or G_OFL31560__46__1 [OFL31560.1]) and (G_OFL44629__46__1 [OFL44629.1] or G_OFL44629__46__1 [OFL44629.1] or G_OFL31674__46__1 [OFL31674.1]) and (G_OFL44627__46__1 [OFL44627.1] or G_OFL31561__46__1 [OFL31561.1]) and (G_OFL31562__46__1 [OFL31562.1] or G_OFL44626__46__1 [OFL44626.1])
   MetaNetX MNXR97036

16. NADH dehydrogenase (ubiquinone-8 & 3 protons) (periplasm) (NADH16pp), EC 1.6.5.3
   4 H+ [cytoplasm] + Ubiquinone-8 [cytoplasm] + NADH [cytoplasm] → 3 H+ [periplasm] + NAD+ [cytoplasm] + Ubiquinol-8 [cytoplasm]
   Genes: G_OFL32698__46__1 [OFL32698.1]
   MetaNetX MNXR101864

17. Succinate dehydrogenase (irreversible) (SUCDi)
   Ubiquinone-8 + Succinate → Ubiquinol-8 + Fumarate  (cytoplasm)
   Genes: G_OFL32494__46__1 [OFL32494.1] and G_OFL32495__46__1 [OFL32495.1] and G_OFL32492__46__1 [OFL32492.1] and G_OFL32493__46__1 [OFL32493.1] and G_OFL32502__46__1 [OFL32502.1] and G_OFL33237__46__1 [OFL33237.1]
   Rhea 29190, 29189; MetaNetX MNXR99641

18. NAD transhydrogenase (NADTRHD), EC 1.6.1.3, 1.6.1.2, 1.6.1.1
   NAD+ + NADPH → NADP+ + NADH  (cytoplasm)
   Genes: G_OFL34920__46__1 [OFL34920.1] and G_OFL34921__46__1 [OFL34921.1] and G_OFL34922__46__1 [OFL34922.1]
   Rhea 11692, 11695; KEGG R00112; MetaNetX MNXR101898

19. Formate dehydrogenase (quinone-8) (periplasm) (FDH4pp)
   2 H+ [cytoplasm] + Formate [periplasm] + Ubiquinone-8 [cytoplasm] → H+ [periplasm] + Ubiquinol-8 [cytoplasm] + CO2 [periplasm]
   Genes: G_OFL41879__46__1 [OFL41879.1] and (G_OFL41878__46__1 [OFL41878.1] or G_OFL41878__46__1 [OFL41878.1]) and G_OFL41877__46__1 [OFL41877.1]
   Rhea 29077, 29075; MetaNetX MNXR99478

20. Crotonobetaine-CoA Ligase (CTBTCAL2)
   Crotonobetaine + ATP + CoA → ADP + Phosphate + Crotonobetainyl-CoA  (cytoplasm)
   Genes: G_OFL40810__46__1 [OFL40810.1]
   Rhea 30081, 30079; MetaNetX MNXR96937

21. Carnityl-CoA dehydratse (CRNCDH), EC 4.2.1.149
   L-Carnitinyl-CoA ⇌ H2O + Crotonobetainyl-CoA  (cytoplasm)
   Genes: G_OFL45768__46__1 [OFL45768.1]
   Rhea 28339, 28341; KEGG R10675; MetaNetX MNXR96900

22. D-Carnitine-CoA Ligase (CRNDCAL2)
   ATP + D-Carnitine + CoA → ADP + Phosphate + D-carnitinyl-CoA  (cytoplasm)
   Genes: G_OFL40810__46__1 [OFL40810.1]
   Rhea 30544, 30543; MetaNetX MNXR96901

23. Carnitine-CoA racemase (CRNCAR), EC 5.1.1
   L-Carnitinyl-CoA ⇌ D-carnitinyl-CoA  (cytoplasm)
   Genes: G_OFL45768__46__1 [OFL45768.1]
   Rhea 30541, 30542; MetaNetX MNXR96896

24. Carnitine-CoA Ligase (CRNCAL2)
   ATP + L-Carnitine + CoA → ADP + Phosphate + L-Carnitinyl-CoA  (cytoplasm)
   Genes: G_OFL40810__46__1 [OFL40810.1]
   MetaNetX MNXR96895

25. Nitrite Reductase (NADH) (NTRIR2x), EC 1.7.1.4, 1.7.1.15
   5 H+ + 3 NADH + Nitrite → 3 NAD+ + Ammonium + 2 H2O  (cytoplasm)
   Genes: G_OFL31466__46__1 [OFL31466.1] and G_OFL31467__46__1 [OFL31467.1]
   Rhea 24629, 24628; KEGG R00787; MetaNetX MNXR102062

26. Glucose dehydrogenase (ubiquinone-8 as acceptor) (periplasm) (GLCDpp)
   H2O [periplasm] + D-Glucose [periplasm] + Ubiquinone-8 [cytoplasm] → H+ [periplasm] + D-Gluconate [periplasm] + Ubiquinol-8 [cytoplasm]
   Genes: G_OFL41522__46__1 [OFL41522.1]
   MetaNetX MNXR100177

27. Dimethyl sulfoxide reductase (Demethylmenaquinol 8) (DMSOR2)
   2-Demethylmenaquinol 8 + Dimethyl sulfoxide → 2-Demethylmenaquinone 8 + H2O + Dimethyl sulfide  (cytoplasm)
   Genes: G_OFL38236__46__1 [OFL38236.1] and G_OFL38235__46__1 [OFL38235.1] and G_OFL38258__46__1 [OFL38258.1]
   Rhea 30589, 30587; MetaNetX MNXR97531

28. Hydrogenase (Demethylmenaquinone-8: 2 protons) (periplasm) (HYD3pp), EC 1.18.99.1
   2 H+ [cytoplasm] + 2-Demethylmenaquinone 8 [cytoplasm] + Hydrogen [cytoplasm] → 2 H+ [periplasm] + 2-Demethylmenaquinol 8 [cytoplasm]
   Genes: G_OFL38236__46__1 [OFL38236.1]
   MetaNetX MNXR100755

29. Dimethyl sulfoxide reductase (Demethylmenaquinol 8) (periplasm) (DMSOR2pp)
   Dimethyl sulfoxide [periplasm] + 2-Demethylmenaquinol 8 [cytoplasm] → H2O [periplasm] + Dimethyl sulfide [periplasm] + 2-Demethylmenaquinone 8 [cytoplasm]
   Genes: G_OFL38239__46__1 [OFL38239.1] and G_OFL38238__46__1 [OFL38238.1]
   MetaNetX MNXR97532

30. Glycerol-3-phosphate dehydrogenase (demethylmenaquinone-8) (G3PD7), EC 1.1.99.5
   Glycerol 3-phosphate + 2-Demethylmenaquinone 8 → Dihydroxyacetone phosphate + 2-Demethylmenaquinol 8  (cytoplasm)
   Genes: G_OFL33200__46__1 [OFL33200.1]
   MetaNetX MNXR99882

31. Trimethylamine N-oxide reductase (demethylmenaquinol 8) (periplasm) (TMAOR2pp)
   H+ [periplasm] + Trimethylamine N-oxide [periplasm] + 2-Demethylmenaquinol 8 [cytoplasm] → H2O [periplasm] + Trimethylamine [periplasm] + 2-Demethylmenaquinone 8 [cytoplasm]
   Genes: G_OFL38238__46__1 [OFL38238.1] and G_OFL38239__46__1 [OFL38239.1]
   MetaNetX MNXR104881

Genes: G_OFL36322__46__1, G_OFL44361__46__1, G_OFL31504__46__1, G_OFL45768__46__1, G_OFL41854__46__1, G_OFL37552__46__1, G_OFL36303__46__1, G_OFL36274__46__1, G_OFL42515__46__1, G_OFL40749__46__1, G_OFL40748__46__1, G_OFL40747__46__1, G_OFL40746__46__1, G_OFL40745__46__1, G_OFL40744__46__1, G_OFL40743__46__1, G_OFL40742__46__1, G_OFL40741__46__1, G_OFL40740__46__1, G_OFL40739__46__1, G_OFL40738__46__1, G_OFL40737__46__1, G_OFL38236__46__1, G_OFL38235__46__1, G_OFL38258__46__1, G_OFL34920__46__1, G_OFL34922__46__1, G_OFL41835__46__1, G_OFL41832__46__1, G_OFL41831__46__1, G_OFL41829__46__1, G_OFL41828__46__1, G_OFL43401__46__1, G_OFL42562__46__1, G_OFL33162__46__1, G_OFL43402__46__1, G_OFL42561__46__1, G_OFL33161__46__1, G_OFL33160__46__1, G_OFL34532__46__1, G_OFL38129__46__1, G_OFL41533__46__1, G_OFL44243__46__1, G_OFL42856__46__1, G_OFL33187__46__1, G_OFL36290__46__1, G_OFL37067__46__1, G_OFL42459__46__1, G_OFL44628__46__1, G_OFL31560__46__1, G_OFL44629__46__1, G_OFL31674__46__1, G_OFL44627__46__1, G_OFL31561__46__1, G_OFL31562__46__1, G_OFL44626__46__1, G_OFL32698__46__1, G_OFL32494__46__1, G_OFL32495__46__1, G_OFL32492__46__1, G_OFL32493__46__1, G_OFL32502__46__1, G_OFL33237__46__1, G_OFL34921__46__1, G_OFL41879__46__1, G_OFL41878__46__1, G_OFL41877__46__1, G_OFL33200__46__1, G_OFL40810__46__1, G_OFL31466__46__1, G_OFL31467__46__1, G_OFL38239__46__1, G_OFL38238__46__1, G_OFL41522__46__1